One subsystem of Path2Models BMID000000142360, a genome-scale metabolic model of Bacillus cereus FRI-35: 1 reaction and 1 gene.
The model assigns no subsystems; reactions are grouped by the KEGG pathway of their KEGG reaction, so a group may be only a fragment of its pathway. Arrows are two-way because the pipeline did not curate directions.

- H2O + dTDP-4-dehydro-6-deoxy-alpha-D-glucose <-> dTDP-alpha-D-glucose in the intracellular. dTDPglucose 4,6-hydro-lyase (EC 4.2.1.46), encoded by BCK_02265.

Subsystem: Biosynthesis of vancomycin group antibiotics